AGORA 1.03 Eggerthia catenaformis OT 569 = DSM 20559: genome-scale metabolic model of Eggerthia catenaformis OT 569 = DSM 20559
AGORA reconstructs the metabolism of human gut microbes semi-automatically (Magnusdottir et al. 2017, PMID 27893703).

The model has 1151 reactions, 1012 metabolites and 557 genes. Metabolites by compartment: cytosol 882, extracellular space 130.

Subsystems (reactions, genes):
- Glycerophospholipid metabolism: 184, 22
- Transport, extracellular: 141, 62
- Exchange/demand reaction: 140, 104
- Fatty acid synthesis: 127, 7
- Nucleotide interconversion: 66, 34
- Cell wall biosynthesis: 62, 25
- Glycolysis/gluconeogenesis: 31, 46
- Pyrimidine synthesis: 24, 20
- Starch and sucrose metabolism: 22, 15
- Peptide metabolism: 18, 4
- Methionine and cysteine metabolism: 16, 10
- Folate metabolism: 16, 12
- Pyruvate metabolism: 14, 19
- NAD metabolism: 14, 9
- Arginine and proline metabolism: 13, 12
- Glycine, serine, alanine, and threonine metabolism: 13, 16
- Histidine metabolism: 13, 17
- Aminosugar metabolism: 12, 9
- Pentose phosphate pathway: 12, 16
- Purine synthesis: 11, 10
- Phenylalanine metabolism: 11, 14
- Pyrimidine catabolism: 11, 6
- CoA synthesis: 10, 9
- Ubiquinone and other terpenoid-quinone biosynthesis: 10, 4
- Terpenoid backbone biosynthesis: 10, 8
- Purine catabolism: 9, 6
- Alanine and aspartate metabolism: 9, 11
- Fructose and mannose metabolism: 9, 10
- Citric acid cycle: 9, 7
- Vitamin B6 metabolism: 7, 9
- Propanoate metabolism: 7, 8
- Glyoxylate and dicarboxylate metabolism: 7, 9
- Lysine metabolism: 6, 2
- Valine, leucine, and isoleucine metabolism: 6, 1
- Tyrosine metabolism: 5, 9
- Vitamin B12 metabolism: 5, 0
- Galactose metabolism: 5, 2
- Glutamate metabolism: 5, 5
- Pentose and glucuronate interconversions: 4, 5
- Nucleotide salvage pathway: 4, 3
- Urea cycle: 4, 3
- Vitamin B2 metabolism: 4, 3
- Unassigned: 4, 4
- beta-Alanine metabolism: 3, 2
- Glutathione metabolism: 3, 5
- Reactions with no subsystem: 3, 25
- Thiamine metabolism: 3, 4
- Fatty acid oxidation: 2, 3
- Cholesterol metabolism: 2, 1
- Nucleotide sugar metabolism: 2, 3
- Lipopolysaccharide biosynthesis: 2, 2
- Miscellaneous: 2, 0
- Plant polysaccharide degradation: 2, 4
- Sulfur metabolism: 2, 3
- Aminobenzoate degradation: 1, 1
- Biotin metabolism: 1, 2
- Benzoate degradation: 1, 2
- Heme synthesis: 1, 1
- Ascorbate and aldarate metabolism: 1, 2
- tRNA Charging: 1, 1
- Squalene and cholesterol synthesis: 1, 2
- O-Glycan degradation: 1, 3
- Butanoate metabolism: 1, 1
- Oxidative phosphorylation: 1, 1
- Vitamin A metabolism: 1, 3
- Carbon fixation in photosynthetic organisms: 1, 2
- ROS detoxification: 1, 2
- Others: 1, 2
- Bile acid synthesis: 1, 3

Biomass reaction biomass045: 0.0079397 10-Formyltetrahydrofolate + 0.0079397 2-Demethylmenaquinone 8 + 0.0079397 5-Methyltetrahydrofolate + 0.0079397 acyl carrier protein + 0.0018061 Peptidoglycan polymer (n subunits) + 0.0079397 Adenosylcobalamin + 0.0018061 Anteisoheptadecanoyllipoteichoic acid (n=24), linked, unsubstituted + 0.0018061 Anteisoheptadecanoyllipoteichoic acid (n=24), linked, N-acetyl-D-glucosamine + 0.0018061 Anteisoheptadecanoyllipoteichoic acid (n=24), linked, D-alanine substituted + 0.0018061 Anteisoheptadecanoyllipoteichoic acid (n=24), linked, glucose substituted + 0.26756 L-alanine + 0.0079397 S-Adenosyl-L-methionine + 0.1934 L-argininium(1+) + 0.14833 L-asparagine + 0.14833 L-aspartate(1-) + 41.2914 ATP + 0.0079397 calcium(2+) + 0.0079397 Chloride + 0.0085871 cardiolipin (tetraoctadecanoyl, n-C18:0) + 0.0085871 cardiolipin (14-methyl-hexadecanoyl, anteiso-C17) + 0.0085871 cardiolipin (15-methyl-hexadecanoyl, iso-C17) + 0.0079397 Coenzyme A + 0.0079397 Co2+ + 0.026124 CTP + 0.0079397 Cu2+ + 0.056954 L-cysteine + 0.018069 dATP + 0.008809 dCTP + 0.008809 dGTP + DNA replication + 0.018069 dTTP + 0.0079397 Flavin adenine dinucleotide oxidized + 0.0079397 Fe2+ + 0.0079397 Fe3+ + 0.26101 L-glutamine + 0.26101 L-glutamate(1-) + 0.40933 Glycine + 0.0018061 glycerol teichoic acid (n=45), linked, unsubstituted + 0.0018061 glycerol teichoic acid (n=45), linked, D-ala substituted + 0.0018061 glycerol teichoic acid (n=45), linked, glucose substituted + 0.0079397 Reduced glutathione + 0.042403 GTP + 41.257 proton + 0.081948 L-histidine + 0.0018061 Isoheptadecanoyllipoteichoic acid (n=24), linked, unsubstituted + 0.0018061 Isoheptadecanoyllipoteichoic acid (n=24), linked, N-acetyl-D-glucosamine + 0.0018061 Isoheptadecanoyllipoteichoic acid (n=24), linked, D-alanine substituted + 0.0018061 Isoheptadecanoyllipoteichoic acid (n=24), linked, glucose substituted + 0.27043 L-isoleucine + 0.0079397 potassium + 0.34746 L-leucine + 0.3237 L-lysinium(1+) + 0.1135 L-methionine + 0.0079397 magnesium + 0.0079397 Mn2+ + 0.0079397 Menaquinone 8 + 0.0079397 Nicotinamide adenine dinucleotide + 0.0079397 Nicotinamide adenine dinucleotide phosphate + 0.0085871 phosphatidylethanolamine (dioctadecanoyl, n-C18:0) + 0.0085871 Phosphatidylethanolamine (14-methyl-hexadecanoyl, anteiso-C17) + 0.0085871 Phosphatidylethanolamine (15-methyl-hexadecanoyl, iso-C17) + 0.0085871 Phosphatidylglycerol (dioctadecanoyl, n-C18:0) + 0.0085871 Phosphatidylglycerol (14-methyl-hexadecanoyl, anteiso-C17) + 0.0085871 Phosphatidylglycerol (15-methyl-hexadecanoyl, iso-C17) + 0.17619 L-phenylalanine + 0.0079397 Protoheme + 0.16103 L-proline + Protein biosynthesis + 0.0079397 Putrescine + 0.0079397 Pyridoxal 5-phosphate + 0.0079397 Ubiquinone-8 + 0.0079397 Riboflavin + RNA transcription + 0.21675 L-serine + 0.0079397 Siroheme + 0.0079397 sulfate + 0.0079397 Spermidine + 0.0018061 Stearoyllipoteichoic acid (n=24), linked, unsubstituted + 0.0018061 Stearoyllipoteichoic acid (n=24), linked, N-acetyl-D-glucosamine + 0.0018061 Stearoyllipoteichoic acid (n=24), linked, D-alanine substituted + 0.0018061 Stearoyllipoteichoic acid (n=24), linked, glucose substituted + 0.0018061 minor teichoic acid (acetylgalactosamine glucose phosphate, n=30) + 0.0079397 5,6,7,8-Tetrahydrofolate + 0.0079397 Thiamine diphosphate + 0.18684 L-threonine + 0.054496 L-tryptophan + 0.11104 L-tyrosine + 0.0018061 Undecaprenyl diphosphate + 0.028225 UTP + 0.30772 L-valine + 0.0079397 Zinc => 0.0072242 Peptidoglycan polymer (n-1 subunits) + 41.257 ADP + 0.0079397 apoprotein + Produced biomass + 0.0079397 Cobinamide + 0.0079397 5,6-Dimethylbenzimidazole + 45.354 Water + 41.2491 hydrogenphosphate + 0.1849 Diphosphate